# Cardiolipin Biosynthesis CL(12:0/i-12:0/14:0/i-21:0) (PW268861)

Organism: Mus musculus
Category: Metabolic
Propagated by homology from PW194371

## Reactions among these elements
1. Dihydroxyacetone phosphate + NADH => Glycerol 3-phosphate + NAD; enzyme: Glycerol-3-phosphate dehydrogenase [NAD(+)], cytoplasmic (Gpd1)
2. Lauroyl-CoA + Glycerol 3-phosphate => Coenzyme A + LysoPA(12:0/0:0); enzyme: Glycerol-3-phosphate acyltransferase (Gpam), glycerol-3-phosphate acyltransferase

## Proteins
Glycerol-3-phosphate dehydrogenase [NAD(+)], cytoplasmic (Gpd1, P13707); Glycerol-3-phosphate dehydrogenase [NAD(+)], cytoplasmic (Gpd1, Q5DTS5); 1-Acyl-sn-glycerol-3-phosphate acyltransferase epsilon (Agpat5, Q9D1E8); 1-acyl-sn-glycerol-3-phosphate acyltransferase epsilon (Agpat5, Q8CGN6); Phosphatidate cytidylyltransferase 2 (Cds2, Q99L43); Phosphatidate cytidylyltransferase 2 (Cds2, Q6NSU1); CDP-diacylglycerol--glycerol-3-phosphate 3-phosphatidyltransferase, mitochondrial (Pgs1, Q8BHF7); CDP-diacylglycerol--glycerol-3-phosphate 3-phosphatidyltransferase, mitochondrial (Pgs1, Q8R4R7); Phosphatidylglycerophosphatase and protein-tyrosine phosphatase 1 (Ptpmt1, Q66GT5); Phosphatidylglycerophosphatase and protein-tyrosine phosphatase 1 (Ptpmt1, Q9D622); Glycerol-3-phosphate acyltransferase; Cardiolipin synthase

## Genes in the diagram
Gpam, Crls1

## Metabolites
Coenzyme A; Cytidine monophosphate; Cytidine triphosphate; Dihydroxyacetone phosphate; Glycerol 3-phosphate; Hydrogen Ion; Isododecanoyl-CoA; Lauroyl-CoA; LysoPA(12:0/0:0); NAD; NADH; PG(16:0/16:0); Phosphate; Pyrophosphate; Water

## Description
Cardiolipin (CL) is an important component of the inner mitochondrial membrane where it constitutes about 20% of the total lipid composition. It is essential for the optimal function of numerous enzymes that are involved in mitochondrial energy metabolism (Wikipedia). Cardiolipin biosynthesis occurs mainly in the mitochondria, but there also exists an alternative synthesis route for CDP-diacylglycerol that takes place in the endoplasmic reticulum. This second route may supplement this pathway. All membrane-localized enzymes are coloured dark green in the image. First, dihydroxyacetone phosphate (or glycerone phosphate) from glycolysis is used by the cytosolic enzyme glycerol-3-phosphate dehydrogenase [NAD(+)] to synthesize sn-glycerol 3-phosphate. Second, the mitochondrial outer membrane enzyme glycerol-3-phosphate acyltransferase esterifies an acyl-group to the sn-1 position of sn-glycerol 3-phosphate to form 1-acyl-sn-glycerol 3-phosphate (lysophosphatidic acid or LPA). Third, the enzyme 1-acyl-sn-glycerol-3-phosphate acyltransferase converts LPA into phosphatidic acid (PA or 1,2-diacyl-sn-glycerol 3-phosphate) by esterifying an acyl-group to the sn-2 position of the glycerol backbone. PA is then transferred to the inner mitochondrial membrane to continue cardiolipin synthesis. Fourth, magnesium-dependent phosphatidate cytidylyltransferase catalyzes the conversion of PA into CDP-diacylglycerol. Fifth, CDP-diacylglycerol--glycerol-3-phosphate 3-phosphatidyltransferase synthesizes phosphatidylglycerophosphate (PGP). Sixth, phosphatidylglycerophosphatase and protein-tyrosine phosphatase dephosphorylates PGP to form phosphatidylglycerol (PG). Last, cardiolipin synthase catalyzes the synthesis of cardiolipin by transferring a phosphatidyl group from a second CDP-diacylglycerol to PG. It requires a divalent metal cation cofactor.